2-Acyl-sn-glycero-3-phosphoethanolamine (N-C18:0) metabolism (SMP0701320)

Organism: Mitsuokella jalaludinii
Category: Metabolite Pathway / Metabolic
Propagated by homology from SMP0653520

Summary:
The metabolism of 1-Acyl-sn-glycero-3-phosphoethanolamine compounds represents a tightly coordinated sequence of biosynthetic and degradative processes that connect lipid metabolism with central carbon pathways such as glycolysis. The pathway typically begins with the formation of glycerol 3-phosphate, generated through the NADPH-dependent reduction of dihydroxyacetone phosphate (DHAP) by glycerol-3-phosphate dehydrogenase, linking the lipid pathway to glycolytic intermediates. This glycerol 3-phosphate then serves as a foundational scaffold for phospholipid biosynthesis. In the first acylation step, glycerol-3-phosphate acyltransferase transfers an acyl group from a corresponding acyl-CoA (such as lauroyl-, myristoyl-, or palmitoyl-CoA) to the sn-1 position, producing a lysophosphatidic acid (LysoPA) species. A second acyl chain, typically unsaturated, is added at the sn-2 position by 1-acylglycerol-3-phosphate O-acyltransferase, forming a fully acylated phosphatidic acid (PA). This PA is then activated by CDP-diglyceride synthetase using cytidine triphosphate (CTP) to yield CDP-diacylglycerol (CDP-DG), a key intermediate in the biosynthesis of phospholipids. Through the action of phosphatidylserine synthase, L-serine is incorporated to form phosphatidylserine (PS), which is subsequently decarboxylated by phosphatidylserine decarboxylase to produce phosphatidylethanolamine (PE). This PE can then undergo N-acylation of its ethanolamine headgroup, catalyzed by phospholipase A1, which transfers an additional acyl group (often saturated) from an acyl-CoA to form 1-Acyl-sn-glycero-3-phosphoethanolamine (N-acyl-PE). At this point, the N-acyl-PE molecule may function as a membrane-associated signaling or structural lipid. However, it can also be routed back into central metabolism. Glycerophosphoryl diester phosphodiesterase hydrolyzes the compound to yield 1-acyl-sn-glycerol 3-phosphate, ethanolamine, and a proton. The liberated ethanolamine is further catabolized by ethanolamine ammonia-lyase, which converts it into acetaldehyde and ammonia. Acetaldehyde is then oxidized by acetaldehyde dehydrogenase in the presence of NAD⁺ and Coenzyme A to form acetyl-CoA, a core metabolic intermediate that feeds directly into the TCA cycle or glycolysis via the acetyl-CoA.